De Novo Triacylglycerol Biosynthesis TG(i-15:0/18:3(9Z,12Z,15Z)/18:3(9Z,12Z,15Z)) (SMP0085696, PW086715)

Organism: Caenorhabditis elegans
Category: Metabolic

Summary:
A triglyceride (TG, triacylglycerol, TAG, or triacylglyceride) is an ester derived from glycerol and three fatty acids. Triglycerides are the main constituents of body fat in humans and other animals, as well as vegetable fat (Wikipedia). De novo biosynthesis of triglycerides is also known as the phosphatidic acid pathway. All membrane-localized enzymes are coloured dark green in the image. First, dihydroxyacetone phosphate (or glycerone phosphate) from glycolysis is used by the cytoplasmic enzyme glycerol-3-phosphate dehydrogenase [NAD(+)] to synthesize sn-glycerol 3-phosphate. Second, the mitochondrial outer membrane enzyme glycerol-3-phosphate acyltransferase esterifies an acyl-group to the sn-1 position of sn-glycerol 3-phosphate to form 1-acyl-sn-glycerol 3-phosphate (lysophosphatidic acid or LPA). The next three steps are localized to the endoplasmic reticulum membrane. The enzyme 1-acyl-sn-glycerol-3-phosphate acyltransferase converts LPA into phosphatidic acid (1,2-diacyl-sn-glycerol 3-phosphate) by esterifying an acyl-group to the sn-2 position of the glycerol backbone. Next, phosphatidate phosphatase catalyzes the conversion of phosphatidic acid into diacylglycerol. Last, the enzyme diacylglycerol O-acyltransferase synthesizes triacylglycerol from diacylglycerol and a fatty acyl-CoA.

Reactions:
1. NADH + Dihydroxyacetone phosphate + Hydrogen Ion => NAD + Glycerol 3-phosphate; enzyme: Glycerol-3-phosphate dehydrogenase [NAD(+)], cytoplasmic (gpdh-2)
2. Isopentadecanoyl-CoA + Glycerol 3-phosphate => Coenzyme A + LPA(i-15:0/0:0); enzyme: Probable glycerol-3-phosphate acyltransferase, mitochondrial (acl-6)
3. Transport: LPA(i-15:0/0:0) [Mitochondrial Outer Membrane] => LPA(i-15:0/0:0) [Endoplasmic Reticulum Membrane]
4. LPA(i-15:0/0:0) + alpha-Linolenoyl-CoA => Coenzyme A + PA(i-15:0/18:3(9Z,12Z,15Z)); enzyme: Putative 1-acyl-sn-glycerol-3-phosphate acyltransferase acl-1 (acl-1)
5. Water + PA(i-15:0/18:3(9Z,12Z,15Z)) => DG(i-15:0/18:3(9Z,12Z,15Z)/0:0) + Phosphate; enzyme: LiPIN (Mammalian lipodystrophy associated) homolog (lpin-1)
6. DG(i-15:0/18:3(9Z,12Z,15Z)/0:0) + alpha-Linolenoyl-CoA => Coenzyme A + TG(i-15:0/18:3(9Z,12Z,15Z)/18:3(9Z,12Z,15Z)); enzyme: O-acyltransferase (mboa-2)

Linked pathways:
Glycolysis via Dihydroxyacetone phosphate

Proteins:
Probable glycerol-3-phosphate dehydrogenase 2 (gpdh-2, P34517); O-acyltransferase (mboa-2, Q9NCE1); LiPIN (Mammalian lipodystrophy associated) homolog (lpin-1, Q9XXT5); Putative 1-acyl-sn-glycerol-3-phosphate acyltransferase acl-1 (acl-1, Q93841); Probable glycerol-3-phosphate acyltransferase, mitochondrial (acl-6, Q22949)

Metabolites:
Coenzyme A; DG(i-15:0/18:3(9Z,12Z,15Z)/0:0); Dihydroxyacetone phosphate; Glycerol 3-phosphate; Hydrogen Ion; Isopentadecanoyl-CoA; LPA(i-15:0/0:0); NAD; NADH; PA(i-15:0/18:3(9Z,12Z,15Z)); Phosphate; TG(i-15:0/18:3(9Z,12Z,15Z)/18:3(9Z,12Z,15Z)); Water; alpha-Linolenoyl-CoA